Generated by homology with MetaCyc database (JunGeng/Microbiota-D3), a genome-scale metabolic model of Streptococcus parasanguinis ATCC 15912: subsystems with one or two reactions (part 1 of 4)

- (S)-lactate + NAD+ ⇌ NADH + H+ + pyruvate in the system. L-lactate dehydrogenase (EC 1.1.1.27), encoded by HMPREF0833_RS02245 [WP_003014794.1] or HMPREF0833_RS00645 [WP_013903259.1].
Subsystem: pyruvate fermentation to lactate

- beta-D-fructofuranose 6-phosphate + L-glutamine ⇌ D-Glucosamine phosphate + L-glutamate in the system. glutamine:fructose-6-phosphate amidotransferase;D-glucosamine-6-phosphate synthase;glutaminemdashfructose-6-phosphate transaminase;glucosamine:fructose-6-phosphate aminotransferase;L-glutaminemdashD-fructose-6-phosphate aminotransferase;glucosamine-fructose-6-phosphate aminotransferase (EC 2.6.1.16), encoded by glmS [WP_013904548.1].
- D-Glucosamine phosphate ⇌ alpha-D-glucosamine 1-phosphate in the system. phosphoglucosamine mutase (EC 5.4.2.10), encoded by glmM [WP_013903338.1].
Subsystem: CMP-legionaminate biosynthesis I

- D-glucose-6-phosphate ⇌ beta-D-fructofuranose 6-phosphate in the system. phosphohexose isomerase;phosphoglucose isomerase;glucose-6-phosphate isomerase;Glucose-6-phosphate isomerase;glucose 6-phosphate isomerase (EC 5.3.1.9), encoded by HMPREF0833_RS06580 [WP_003002120.1].
- beta-D-fructofuranose 6-phosphate + L-glutamine ⇌ D-Glucosamine phosphate + L-glutamate in the system. glutamine:fructose-6-phosphate amidotransferase;D-glucosamine-6-phosphate synthase;glutaminemdashfructose-6-phosphate transaminase;glucosamine:fructose-6-phosphate aminotransferase;L-glutaminemdashD-fructose-6-phosphate aminotransferase;glucosamine-fructose-6-phosphate aminotransferase (EC 2.6.1.16), encoded by glmS [WP_013904548.1].
Subsystem: UDP-N-acetyl-D-galactosamine biosynthesis III

- isopentenyl diphosphate ⇌ dimethylallyl diphosphate in the system. isopentenyl-diphosphate Delta-isomerase;isopentenyl-diphosphate delta-isomerase;isopentenyl diphosphate isomerase;isopentenyl pyrophosphate isomerase;IPP isomerase (EC 5.3.3.2), encoded by fni [WP_013904180.1].
Subsystem: all-trans-farnesol biosynthesis

- isopentenyl diphosphate ⇌ dimethylallyl diphosphate in the system. isopentenyl-diphosphate Delta-isomerase;isopentenyl-diphosphate delta-isomerase;isopentenyl diphosphate isomerase;isopentenyl pyrophosphate isomerase;IPP isomerase (EC 5.3.3.2), encoded by fni [WP_013904180.1].
Subsystem: bisabolene biosynthesis (engineered)

- isopentenyl diphosphate ⇌ dimethylallyl diphosphate in the system. isopentenyl-diphosphate Delta-isomerase;isopentenyl-diphosphate delta-isomerase;isopentenyl diphosphate isomerase;isopentenyl pyrophosphate isomerase;IPP isomerase (EC 5.3.3.2), encoded by fni [WP_013904180.1].
Subsystem: methylerythritol phosphate pathway I

- isopentenyl diphosphate ⇌ dimethylallyl diphosphate in the system. isopentenyl-diphosphate Delta-isomerase;isopentenyl-diphosphate delta-isomerase;isopentenyl diphosphate isomerase;isopentenyl pyrophosphate isomerase;IPP isomerase (EC 5.3.3.2), encoded by fni [WP_013904180.1].
Subsystem: methylerythritol phosphate pathway II

- isopentenyl diphosphate ⇌ dimethylallyl diphosphate in the system. isopentenyl-diphosphate Delta-isomerase;isopentenyl-diphosphate delta-isomerase;isopentenyl diphosphate isomerase;isopentenyl pyrophosphate isomerase;IPP isomerase (EC 5.3.3.2), encoded by fni [WP_013904180.1].
- acetoacetyl-CoA + acetyl-CoA + H2O ⇌ (S)-3-hydroxy-3-methylglutaryl-CoA + CoA + H+ in the system. hydroxymethylglutaryl CoA synthase;hydroxymethylglutaryl-CoA synthase;hydroxymethyl glutaryl-CoA synthase (EC 2.3.3.10), encoded by HMPREF0833_RS06010 [WP_013904175.1].
Subsystem: mevalonate pathway II (archaea)

- isopentenyl diphosphate ⇌ dimethylallyl diphosphate in the system. isopentenyl-diphosphate Delta-isomerase;isopentenyl-diphosphate delta-isomerase;isopentenyl diphosphate isomerase;isopentenyl pyrophosphate isomerase;IPP isomerase (EC 5.3.3.2), encoded by fni [WP_013904180.1].
- acetoacetyl-CoA + acetyl-CoA + H2O ⇌ (S)-3-hydroxy-3-methylglutaryl-CoA + CoA + H+ in the system. hydroxymethylglutaryl CoA synthase;hydroxymethylglutaryl-CoA synthase;hydroxymethyl glutaryl-CoA synthase (EC 2.3.3.10), encoded by HMPREF0833_RS06010 [WP_013904175.1].
Subsystem: mevalonate pathway III (archaea)

- isopentenyl diphosphate ⇌ dimethylallyl diphosphate in the system. isopentenyl-diphosphate Delta-isomerase;isopentenyl-diphosphate delta-isomerase;isopentenyl diphosphate isomerase;isopentenyl pyrophosphate isomerase;IPP isomerase (EC 5.3.3.2), encoded by fni [WP_013904180.1].
Subsystem: mono-trans, poly-cis decaprenyl phosphate biosynthesis

- isopentenyl diphosphate ⇌ dimethylallyl diphosphate in the system. isopentenyl-diphosphate Delta-isomerase;isopentenyl-diphosphate delta-isomerase;isopentenyl diphosphate isomerase;isopentenyl pyrophosphate isomerase;IPP isomerase (EC 5.3.3.2), encoded by fni [WP_013904180.1].
Subsystem: trans, trans-farnesyl diphosphate biosynthesis

- adenosine + H+ + H2O → ammonium + inosine in the system. adenosine deaminase (EC 3.5.4.4), encoded by add [WP_013903805.1].
- inosine + phosphate ⇌ hypoxanthine + alpha-D-ribose-1-phosphate in the system. inosine phosphorylase (EC 2.4.2.1), encoded by HMPREF0833_RS02070 [WP_003015673.1] or deoD [WP_013903492.1]. PMID 11337031.
Subsystem: adenosine nucleotides degradation II

- IMP + NAD+ + H2O ⇌ NADH + H+ + XMP in the system. IMP dehydrogenase;inosine-5'-monophosphate dehydrogenase;inosine 5'-monophosphate dehydrogenase (EC 1.1.1.205), encoded by guaB [WP_003009220.1].
Subsystem: adenosine nucleotides degradation I

- IMP + NAD+ + H2O ⇌ NADH + H+ + XMP in the system. IMP dehydrogenase;inosine-5'-monophosphate dehydrogenase;inosine 5'-monophosphate dehydrogenase (EC 1.1.1.205), encoded by guaB [WP_003009220.1].
- phosphate + xanthosine → alpha-D-ribose-1-phosphate + xanthine in the system. xanthosine phosphorylase;purine nucleoside phosphorylase (EC 2.4.2.1), encoded by HMPREF0833_RS02070 [WP_003015673.1]. PMID 11337031, 12180982.
Subsystem: inosine 5'-phosphate degradation

- hypoxanthine + 5-phospho-alpha-D-ribose 1-diphosphate → IMP + diphosphate in the system. hypoxanthine phosphoribosyltransferase (EC 2.4.2.8), encoded by hpt [WP_003018402.1].
- adenine + 5-phospho-alpha-D-ribose 1-diphosphate → AMP + diphosphate in the system. adenine phosphoribosyltransferase (EC 2.4.2.7), encoded by HMPREF0833_RS03930 [WP_003015168.1].
Subsystem: adenine salvage

- L-cysteine + -Cys- → L-alanine + 3-disulfanylalanine residue in the system. cysteine desulfurase;L-cysteine desulfurase (EC 2.8.1.7), encoded by HMPREF0833_RS03550 [WP_013903738.1].
Subsystem: [2Fe-2S] iron-sulfur cluster biosynthesis

- acetoacetyl-CoA + acetyl-CoA + H2O ⇌ (S)-3-hydroxy-3-methylglutaryl-CoA + CoA + H+ in the system. hydroxymethylglutaryl CoA synthase;hydroxymethylglutaryl-CoA synthase;hydroxymethyl glutaryl-CoA synthase (EC 2.3.3.10), encoded by HMPREF0833_RS06010 [WP_013904175.1].
Subsystem: ferrichrome A biosynthesis

- acetoacetyl-CoA + acetyl-CoA + H2O ⇌ (S)-3-hydroxy-3-methylglutaryl-CoA + CoA + H+ in the system. hydroxymethylglutaryl CoA synthase;hydroxymethylglutaryl-CoA synthase;hydroxymethyl glutaryl-CoA synthase (EC 2.3.3.10), encoded by HMPREF0833_RS06010 [WP_013904175.1].
Subsystem: ketogenesis

- CoA + (R)-mevalonate + 2 NAD+ ⇌ (S)-3-hydroxy-3-methylglutaryl-CoA + 2 NADH + 2 H+ in the system. hydroxymethylglutaryl-CoA reductase (EC 1.1.1.88), encoded by HMPREF0833_RS06015 [WP_013904176.1].
Subsystem: mevalonate degradation

- 5-methyltetrahydropteroyl tri-L-glutamate + L-homocysteine ⇌ tetrahydropteroyl tri-L-glutamate + L-methionine in the system. cobalamin-independent homocysteine transmethylase;cobalamin-independent methionine synthase;5-methyltetrahydropteroyltriglutamate:homocysteine S-methyltransferase;homocysteine methyltransferase (EC 2.1.1.14), encoded by metE [WP_041818363.1].
- 2-iminopropanoate + H2O → ammonium + pyruvate in the system. 2-iminopropanoate deaminase (EC 3.5.99.10), encoded by HMPREF0833_RS01220 [WP_003006514.1].
Subsystem: L-methionine biosynthesis II (plants)

- 5-methyltetrahydropteroyl tri-L-glutamate + L-homocysteine ⇌ tetrahydropteroyl tri-L-glutamate + L-methionine in the system. cobalamin-independent homocysteine transmethylase;cobalamin-independent methionine synthase;5-methyltetrahydropteroyltriglutamate:homocysteine S-methyltransferase;homocysteine methyltransferase (EC 2.1.1.14), encoded by metE [WP_041818363.1].
Subsystem: L-methionine biosynthesis III

- 5-methyltetrahydropteroyl tri-L-glutamate + L-homocysteine ⇌ tetrahydropteroyl tri-L-glutamate + L-methionine in the system. cobalamin-independent homocysteine transmethylase;cobalamin-independent methionine synthase;5-methyltetrahydropteroyltriglutamate:homocysteine S-methyltransferase;homocysteine methyltransferase (EC 2.1.1.14), encoded by metE [WP_041818363.1].
- ATP + L-methionine + H2O → diphosphate + phosphate + S-Adenosyl-L-methionine in the system. methionine adenosyltransferase;S-adenosylmethionine synthetase;S-adenosylmethionine synthase (EC 2.5.1.6), encoded by metK [WP_013903400.1].
Subsystem: S-adenosyl-L-methionine cycle II

- 4-(beta-D-ribofuranosyl)-N-succinylaminobenzene 5'-phosphate → 4-(beta-D-ribofuranosyl)aminobenzene-5'-phosphate + fumarate in the system. 4-(beta-D-ribofuranosyl)-N-succinylaminobenzene 5'-phosphate lyase, encoded by purB [WP_041818395.1].
Subsystem: tetrahydromethanopterin biosynthesis

- coproporphyrinogen III + 2 S-Adenosyl-L-methionine → 2 CO2 + 2 5'-deoxyadenosine + 2 L-methionine + protoporphyrinogen IX in the system. coproporphyrinogen dehydrogenase;coproporphyrinogen III dehydrogenase (EC 1.3.98.3), encoded by hemW [WP_013903717.1].
Subsystem: 3,8-divinyl-chlorophyllide a biosynthesis II (anaerobic)

- coproporphyrinogen III + 2 S-Adenosyl-L-methionine → 2 CO2 + 2 5'-deoxyadenosine + 2 L-methionine + protoporphyrinogen IX in the system. coproporphyrinogen dehydrogenase;coproporphyrinogen III dehydrogenase (EC 1.3.98.3), encoded by hemW [WP_013903717.1].
- ferroheme b + 2 H+ ⇌ Fe2+ + protoporphyrin IX in the system. protoporphyrin ferrochelatase;deferrochelatase (EC 4.99.1.1), encoded by efeB [WP_013903545.1].
Subsystem: heme b biosynthesis II (anaerobic)

- (7,8-dihydropterin-6-yl)methyl diphosphate + 4-aminobenzoate → 7,8-dihydropteroate + diphosphate in the system. (2-amino-4-hydroxy-7,8-dihydropteridin-6-yl)methyl-diphosphate:4-aminobenzoate 2-amino-4-hydroxydihydropteridine-6-methenyltransferase;dihydropteroate synthase (EC 2.5.1.15), encoded by folP [WP_013904493.1].
Subsystem: tetrahydrofolate biosynthesis

- guanosine + phosphate ⇌ guanine + alpha-D-ribose-1-phosphate in the system. guanosine phosphorylase (EC 2.4.2.15, 2.4.2.1), encoded by HMPREF0833_RS02070 [WP_003015673.1] or deoD [WP_013903492.1].
- guanine + 5-phospho-alpha-D-ribose 1-diphosphate → GMP + diphosphate in the system. guanine phosphoribosyltransferase (EC 2.4.2.8), encoded by hpt [WP_003018402.1].
Subsystem: guanine and guanosine salvage

- guanine + 5-phospho-alpha-D-ribose 1-diphosphate → GMP + diphosphate in the system. guanine phosphoribosyltransferase (EC 2.4.2.8), encoded by hpt [WP_003018402.1].
Subsystem: guanine and guanosine salvage II

- GTP + H2O → 7,8-dihydroneopterin 3'-triphosphate + formate + H+ in the system. GTP cyclohydrolase;GTP cyclohydrolase I (EC 3.5.4.16), encoded by folE [WP_013904495.1].
Subsystem: 6-hydroxymethyl-dihydropterin diphosphate biosynthesis I

- GTP + H2O → 7,8-dihydroneopterin 3'-triphosphate + formate + H+ in the system. GTP cyclohydrolase;GTP cyclohydrolase I (EC 3.5.4.16), encoded by folE [WP_013904495.1].
Subsystem: 6-hydroxymethyl-dihydropterin diphosphate biosynthesis IV (Plasmodium)

- GTP + H2O → 7,8-dihydroneopterin 3'-triphosphate + formate + H+ in the system. GTP cyclohydrolase;GTP cyclohydrolase I (EC 3.5.4.16), encoded by folE [WP_013904495.1].
Subsystem: drosopterin and aurodrosopterin biosynthesis

- GTP + H2O → 7,8-dihydroneopterin 3'-triphosphate + formate + H+ in the system. GTP cyclohydrolase;GTP cyclohydrolase I (EC 3.5.4.16), encoded by folE [WP_013904495.1].
Subsystem: erythro-tetrahydrobiopterin biosynthesis I

- GTP + H2O → 7,8-dihydroneopterin 3'-triphosphate + formate + H+ in the system. GTP cyclohydrolase;GTP cyclohydrolase I (EC 3.5.4.16), encoded by folE [WP_013904495.1].
Subsystem: erythro-tetrahydrobiopterin biosynthesis II

- GTP + H2O → 7,8-dihydroneopterin 3'-triphosphate + formate + H+ in the system. GTP cyclohydrolase;GTP cyclohydrolase I (EC 3.5.4.16), encoded by folE [WP_013904495.1].
Subsystem: preQ0 biosynthesis

- GTP + H2O → 7,8-dihydroneopterin 3'-triphosphate + formate + H+ in the system. GTP cyclohydrolase;GTP cyclohydrolase I (EC 3.5.4.16), encoded by folE [WP_013904495.1].
Subsystem: tetrahydromonapterin biosynthesis

- GTP + H2O → 7,8-dihydroneopterin 3'-triphosphate + formate + H+ in the system. GTP cyclohydrolase;GTP cyclohydrolase I (EC 3.5.4.16), encoded by folE [WP_013904495.1].
Subsystem: threo-tetrahydrobiopterin biosynthesis

- an oxidized electron carrier + glycine + GTP + (-)CH2H4folate + H2O + a tRNA uridine34 → DIHYDROFOLATE-GLU-N + A(H2) + GDP + 2 H+ + phosphate + 5-carbo-me-ami-me-ur-34-tRNALeu in the system. 5-carboxymethylaminomethyluridineuridine-[tRNA] synthase;5-carboxymethylaminomethyluridine-tRNA synthase, encoded by mnmG [WP_013904351.1].
- L-cysteine + -Cys- → L-alanine + C15812 in the system. cysteine desulfurase;L-cysteine:[protein cysteine] sulfurtransferase, encoded by HMPREF0833_RS02285 [WP_013903521.1] or HMPREF0833_RS03550 [WP_013903738.1].
Subsystem: tRNA-uridine 2-thiolation (yeast mitochondria)

- ATP + dGMP ⇌ ADP + dGDP in the system. dGMP kinase;deoxyguanylate kinase (EC 2.7.4.13, 2.7.4.12), encoded by gmk [WP_013904759.1].
- ATP + dAMP → ADP + dADP in the system. dAMP kinase (EC 2.7.4.13, 2.7.4.11), encoded by HMPREF0833_RS07990 [WP_003017039.1].
Subsystem: purine deoxyribonucleosides salvage

- (R)-S-lactoylglutathione + H2O → (R)-lactate + glutathione + H+ in the system. S-lactoylglutathione hydrolase;glyoxalase II (cytoplasmic);hydroxyacylglutathione hydrolase (EC 3.1.2.6), encoded by HMPREF0833_RS04200 [WP_013903863.1].
Subsystem: methylglyoxal degradation I

- L-serine + H4PteGlun ⇌ glycine + (-)CH2H4folate + H2O in the system. serine hydroxymethyltransferase;5,10-methylenetetrahydrofolate:glycine hydroxymethyltransferase (EC 2.1.2.1), encoded by glyA [WP_013903560.1].
- ATP + formate + H4PteGlun ⇌ ADP + FORMYL-THF-GLU-N + phosphate in the system. formate--tetrahydrofolate ligase;formate:tetrahydrofolate ligase;formyltetrahydrofolate synthetase;formate:tetrahydropteroylpolyglutamate ligase;formate-tetrahydrofolate ligase (EC 6.3.4.3), encoded by HMPREF0833_RS05655 [WP_013904113.1] or HMPREF0833_RS02350 [WP_041818189.1].
Subsystem: folate polyglutamylation

- L-serine + H4PteGlun ⇌ glycine + (-)CH2H4folate + H2O in the system. serine hydroxymethyltransferase;5,10-methylenetetrahydrofolate:glycine hydroxymethyltransferase (EC 2.1.2.1), encoded by glyA [WP_013903560.1].
- 2-iminopropanoate + H2O → ammonium + pyruvate in the system. 2-iminopropanoate deaminase (EC 3.5.99.10), encoded by HMPREF0833_RS01220 [WP_003006514.1].
Subsystem: glycine betaine degradation I

- L-serine + H4PteGlun ⇌ glycine + (-)CH2H4folate + H2O in the system. serine hydroxymethyltransferase;5,10-methylenetetrahydrofolate:glycine hydroxymethyltransferase (EC 2.1.2.1), encoded by glyA [WP_013903560.1].
Subsystem: glycine betaine degradation II (mammalian)

- L-serine + H4PteGlun ⇌ glycine + (-)CH2H4folate + H2O in the system. serine hydroxymethyltransferase;5,10-methylenetetrahydrofolate:glycine hydroxymethyltransferase (EC 2.1.2.1), encoded by glyA [WP_013903560.1].
Subsystem: glycine biosynthesis I

- L-serine + H4PteGlun ⇌ glycine + (-)CH2H4folate + H2O in the system. serine hydroxymethyltransferase;5,10-methylenetetrahydrofolate:glycine hydroxymethyltransferase (EC 2.1.2.1), encoded by glyA [WP_013903560.1].
Subsystem: photorespiration

- ATP + glycerol ⇌ ADP + sn-glycerol 3-phosphate + H+ in the system. glycerol kinase (EC 2.7.1.30), encoded by glpK [WP_013903464.1].
Subsystem: glycerol degradation I

- glycerol + NAD+ ⇌ dihydroxyacetone + NADH + H+ in the system. glycerol dehydrogenase (EC 1.1.1.6), encoded by HMPREF0833_RS08615 [WP_013904537.1].
Subsystem: glycerol degradation II

- glycerol + NAD+ ⇌ dihydroxyacetone + NADH + H+ in the system. glycerol dehydrogenase (EC 1.1.1.6), encoded by HMPREF0833_RS08615 [WP_013904537.1].
Subsystem: glycerol degradation V

- glycerone phosphate + NADH-P-OR-NOP + H+ → sn-glycerol 3-phosphate + NAD(P)+ in the system. glycerol-3-phosphate dehydrogenase (EC 1.1.1.94), encoded by HMPREF0833_RS06525 [WP_041818383.1].
- CTP + 1-acyl-2-hexadecenoyl-sn-glycero-3-phosphate + H+ → CDP-DAG + diphosphate in the system. phosphatidate cytidylyltransferase;CTP:phosphatidate cytidyltransferase;CDP-diacylglycerol synthase (EC 2.7.7.41), encoded by HMPREF0833_RS08780 [WP_041818427.1].
Subsystem: CDP-diacylglycerol biosynthesis I

- ATP + L-glutamate → ADP + gamma-L-glutamyl 5-phosphate in the system. glutamate 5-kinase;gamma-glutamyl kinase (EC 2.7.2.11), encoded by proB [WP_013903721.1].
- gamma-L-glutamyl 5-phosphate + NADPH + H+ → L-glutamate-5-semialdehyde + NADP+ + phosphate in the system. glutamate-5-semialdehyde dehydrogenase;gamma-glutamyl phosphate reductase (EC 1.2.1.41), encoded by HMPREF0833_RS03425 [WP_013903720.1].
Subsystem: L-Ndelta-acetylornithine biosynthesis

- ATP + L-glutamate → ADP + gamma-L-glutamyl 5-phosphate in the system. glutamate 5-kinase;gamma-glutamyl kinase (EC 2.7.2.11), encoded by proB [WP_013903721.1].
- gamma-L-glutamyl 5-phosphate + NADPH + H+ → L-glutamate-5-semialdehyde + NADP+ + phosphate in the system. glutamate-5-semialdehyde dehydrogenase;gamma-glutamyl phosphate reductase (EC 1.2.1.41), encoded by HMPREF0833_RS03425 [WP_013903720.1].
Subsystem: L-ornithine biosynthesis II

- L-glutamate + NADP+ + H2O ⇌ 2-oxoglutarate + ammonium + NADPH + H+ in the system. glutamate dehydrogenase 1 (NADP-dependent);glutamate dehydrogenase 2 (NADP-dependent);glutamate dehydrogenase (NADP-dependent);L-glutamate:NADP+ oxidoreductase (deaminating) (EC 1.4.1.4), encoded by gdhA [WP_003004977.1].
Subsystem: L-glutamate biosynthesis III

- L-glutamate + NADP+ + H2O ⇌ 2-oxoglutarate + ammonium + NADPH + H+ in the system. glutamate dehydrogenase 1 (NADP-dependent);glutamate dehydrogenase 2 (NADP-dependent);glutamate dehydrogenase (NADP-dependent);L-glutamate:NADP+ oxidoreductase (deaminating) (EC 1.4.1.4), encoded by gdhA [WP_003004977.1].
Subsystem: nitrate reduction V (assimilatory)

- L-glutamate + NADP+ + H2O ⇌ 2-oxoglutarate + ammonium + NADPH + H+ in the system. glutamate dehydrogenase 1 (NADP-dependent);glutamate dehydrogenase 2 (NADP-dependent);glutamate dehydrogenase (NADP-dependent);L-glutamate:NADP+ oxidoreductase (deaminating) (EC 1.4.1.4), encoded by gdhA [WP_003004977.1].
Subsystem: nitrate reduction VI (assimilatory)

- L-glutamate + NADP+ + H2O ⇌ 2-oxoglutarate + ammonium + NADPH + H+ in the system. glutamate dehydrogenase 1 (NADP-dependent);glutamate dehydrogenase 2 (NADP-dependent);glutamate dehydrogenase (NADP-dependent);L-glutamate:NADP+ oxidoreductase (deaminating) (EC 1.4.1.4), encoded by gdhA [WP_003004977.1].
- hydrogencarbonate + phosphoenolpyruvate → oxaloacetate + phosphate in the system. phosphoenolpyruvate carboxylase (EC 4.1.1.31), encoded by ppc [WP_013903873.1].
Subsystem: partial TCA cycle (obligate autotrophs)

- NADPH + glutathione disulfide + H+ → 2 glutathione + NADP+ in the system. glutathione reductase (EC 1.8.1.7), encoded by gorA [WP_013903882.1].
Subsystem: glutathione-peroxide redox reactions

- alpha-D-glucosamine 6-phosphate + H2O ⇌ ammonium + beta-D-fructofuranose 6-phosphate in the system. glucosamine 6-phosphate isomerase;glucosamine-6-phosphate deaminase (EC 3.5.99.6), encoded by HMPREF0833_RS00985 [WP_003017792.1].
- N-Acetyl-D-glucosamine 6-phosphate + H2O → acetate + D-Glucosamine phosphate in the system. N-acetylglucosamine-6-phosphate deacetylase (EC 3.5.1.25), encoded by nagA [WP_041818523.1].
Subsystem: N-acetylglucosamine degradation I

- alpha-D-glucosamine 6-phosphate + H2O ⇌ ammonium + beta-D-fructofuranose 6-phosphate in the system. glucosamine 6-phosphate isomerase;glucosamine-6-phosphate deaminase (EC 3.5.99.6), encoded by HMPREF0833_RS00985 [WP_003017792.1].
Subsystem: chitin degradation I (archaea)

- alpha-D-glucosamine 6-phosphate + H2O ⇌ ammonium + beta-D-fructofuranose 6-phosphate in the system. glucosamine 6-phosphate isomerase;glucosamine-6-phosphate deaminase (EC 3.5.99.6), encoded by HMPREF0833_RS00985 [WP_003017792.1].
- N-Acetyl-D-glucosamine 6-phosphate + H2O → acetate + D-Glucosamine phosphate in the system. N-acetylglucosamine-6-phosphate deacetylase (EC 3.5.1.25), encoded by nagA [WP_041818523.1].
Subsystem: chitin derivatives degradation

- 1D-myo-inositol 1-monophosphate + H2O → myo-inositol + phosphate in the system. inositol-1-phosphate monophosphatase;myo-inositol 1-phosphate monophosphatase;inositol-1(or 4)-monophosphatase;myo-inositol-1-phosphate monophosphatase;inositol-phosphate phosphatase (EC 3.1.3.25), encoded by HMPREF0833_RS01370 [WP_013903366.1].
Subsystem: phytate degradation I

- ATP + D-Glucose → ADP + D-glucose-6-phosphate + H+ in the system. glucokinase;alpha-D-glucopyranose 6-kinase;ATP:D-glucose 6-phosphotransferase;hexokinase (EC 2.7.1.1, 2.7.1.2), encoded by HMPREF0833_RS02945 [WP_003016364.1] or HMPREF0833_RS07675 [WP_013904418.1].
- alpha-D-glucopyranose 1-phosphate ⇌ D-glucose-6-phosphate in the system. phosphoglucomutase;alpha-phosphoglucomutase (EC 5.4.2.2), encoded by HMPREF0833_RS02330 [WP_013903528.1].
Subsystem: GDP-glucose biosynthesis

- ATP + D-Glucose → ADP + D-glucose-6-phosphate + H+ in the system. glucokinase;alpha-D-glucopyranose 6-kinase;ATP:D-glucose 6-phosphotransferase;hexokinase (EC 2.7.1.1, 2.7.1.2), encoded by HMPREF0833_RS02945 [WP_003016364.1] or HMPREF0833_RS07675 [WP_013904418.1].
- alpha-D-glucopyranose 1-phosphate ⇌ D-glucose-6-phosphate in the system. phosphoglucomutase;alpha-phosphoglucomutase (EC 5.4.2.2), encoded by HMPREF0833_RS02330 [WP_013903528.1].
Subsystem: glucose and glucose-1-phosphate degradation

- ATP + D-Glucose → ADP + D-glucose-6-phosphate + H+ in the system. glucokinase;alpha-D-glucopyranose 6-kinase;ATP:D-glucose 6-phosphotransferase;hexokinase (EC 2.7.1.1, 2.7.1.2), encoded by HMPREF0833_RS02945 [WP_003016364.1] or HMPREF0833_RS07675 [WP_013904418.1].
- alpha-D-glucopyranose 1-phosphate ⇌ D-glucose-6-phosphate in the system. phosphoglucomutase;alpha-phosphoglucomutase (EC 5.4.2.2), encoded by HMPREF0833_RS02330 [WP_013903528.1].
Subsystem: glycogen degradation I

- alpha,alpha-trehalose 6-phosphate + H2O → D-glucose-6-phosphate + D-Glucose in the system. trehalose-6-phosphate hydrolase (EC 3.2.1.93), encoded by treC [WP_013903971.1] or HMPREF0833_RS05695 [WP_013904121.1] or HMPREF0833_RS09005 [WP_013904598.1].
- ATP + D-Glucose → ADP + D-glucose-6-phosphate + H+ in the system. glucokinase;alpha-D-glucopyranose 6-kinase;ATP:D-glucose 6-phosphotransferase;hexokinase (EC 2.7.1.1, 2.7.1.2), encoded by HMPREF0833_RS02945 [WP_003016364.1] or HMPREF0833_RS07675 [WP_013904418.1].
Subsystem: trehalose degradation I (low osmolarity)

- ATP + D-Glucose → ADP + D-glucose-6-phosphate + H+ in the system. glucokinase;alpha-D-glucopyranose 6-kinase;ATP:D-glucose 6-phosphotransferase;hexokinase (EC 2.7.1.1, 2.7.1.2), encoded by HMPREF0833_RS02945 [WP_003016364.1] or HMPREF0833_RS07675 [WP_013904418.1].
Subsystem: trehalose degradation II (cytosolic)

- ATP + D-Glucose → ADP + D-glucose-6-phosphate + H+ in the system. glucokinase;alpha-D-glucopyranose 6-kinase;ATP:D-glucose 6-phosphotransferase;hexokinase (EC 2.7.1.1, 2.7.1.2), encoded by HMPREF0833_RS02945 [WP_003016364.1] or HMPREF0833_RS07675 [WP_013904418.1].
- beta-D-glucopyranose 1-phosphate ⇌ beta-D-glucose 6-phosphate in the system. beta-phosphoglucomutase (EC 5.4.2.6), encoded by pgmB [WP_003016299.1].
Subsystem: trehalose degradation IV

- ATP + D-Glucose → ADP + D-glucose-6-phosphate + H+ in the system. glucokinase;alpha-D-glucopyranose 6-kinase;ATP:D-glucose 6-phosphotransferase;hexokinase (EC 2.7.1.1, 2.7.1.2), encoded by HMPREF0833_RS02945 [WP_003016364.1] or HMPREF0833_RS07675 [WP_013904418.1].
- alpha-D-glucopyranose 1-phosphate ⇌ D-glucose-6-phosphate in the system. phosphoglucomutase;alpha-phosphoglucomutase (EC 5.4.2.2), encoded by HMPREF0833_RS02330 [WP_013903528.1].
Subsystem: trehalose degradation V

- alpha-D-glucopyranose 1-phosphate + H+ + UTP ⇌ UDP-alpha-D-glucose + diphosphate in the system. UTP-glucose-1-phosphate uridylyltransferase;UTP--glucose-1-phosphate uridylyltransferase;UDP-glucose pyrophosphorylase;UTPmdashglucose-1-phosphate uridylyltransferase;UTP:glucose-1-phosphate uridylyltransferase;UDP-galactose/glucose pyrophosphorylase;UDP-D-glucose pyrophosphorylase (EC 2.7.7.64, 2.7.7.9), encoded by galU [WP_013904264.1]. PMID 16829585.
- alpha-D-glucopyranose 1-phosphate ⇌ D-glucose-6-phosphate in the system. phosphoglucomutase;alpha-phosphoglucomutase (EC 5.4.2.2), encoded by HMPREF0833_RS02330 [WP_013903528.1].
Subsystem: UDP-alpha-D-glucose biosynthesis I

- ATP + alpha-D-glucopyranose 1-phosphate + H+ → ADP-alpha-D-glucose + diphosphate in the system. ADP-glucose pyrophosphorylase;glucose 1-phosphate adenylyltransferase;glucose-1-phosphate adenylyltransferase (EC 2.7.7.27), encoded by HMPREF0833_RS01065 [WP_013903315.1].
- alpha-D-glucopyranose 1-phosphate ⇌ D-glucose-6-phosphate in the system. phosphoglucomutase;alpha-phosphoglucomutase (EC 5.4.2.2), encoded by HMPREF0833_RS02330 [WP_013903528.1].
Subsystem: glycogen biosynthesis I (from ADP-D-Glucose)

- D-glucose-6-phosphate + NADP+ → 6-phospho D-glucono-1,5-lactone + NADPH + H+ in the system. glucose-6-phosphate dehydrogenase;glucose-6-phosphate 1-dehydrogenase;NADP+-dependent glucose-6-phosphate dehydrogenase (EC 1.1.1.49), encoded by zwf [WP_013903901.1].
Subsystem: NAD/NADP-NADH/NADPH cytosolic interconversion (yeast)

- D-glucose-6-phosphate + NADP+ → 6-phospho D-glucono-1,5-lactone + NADPH + H+ in the system. glucose-6-phosphate dehydrogenase;glucose-6-phosphate 1-dehydrogenase;NADP+-dependent glucose-6-phosphate dehydrogenase (EC 1.1.1.49), encoded by zwf [WP_013903901.1].
- 6-phospho D-glucono-1,5-lactone + H2O → D-gluconate 6-phosphate + H+ in the system. 6-phosphogluconolactonase (EC 3.1.1.31), encoded by HMPREF0833_RS04135 [WP_013903852.1].
Subsystem: superpathway of glycolysis and the Entner-Doudoroff pathway

- di-trans,octa-cis-undecaprenyl phosphate + UDP-N-acetyl-alpha-D-glucosamine → N-acetyl-alpha-D-glucosaminyldiphospho-ditrans,octacis-undecaprenol + UMP in the system. undecaprenyl-phosphate N-acetylglucosaminyl 1-phosphate transferase;UDP-N-acetylglucosaminemdashundecaprenyl-phosphate N-acetylglucosaminephosphotransferase (EC 2.7.8.33), encoded by HMPREF0833_RS09645 [WP_013904701.1].
Subsystem: Escherichia coli serotype O86 O-antigen biosynthesis

- di-trans,octa-cis-undecaprenyl phosphate + UDP-N-acetyl-alpha-D-glucosamine → N-acetyl-alpha-D-glucosaminyldiphospho-ditrans,octacis-undecaprenol + UMP in the system. undecaprenyl-phosphate N-acetylglucosaminyl 1-phosphate transferase;UDP-N-acetylglucosaminemdashundecaprenyl-phosphate N-acetylglucosaminephosphotransferase (EC 2.7.8.33), encoded by HMPREF0833_RS09645 [WP_013904701.1].
Subsystem: Escherichia coli serotype O9a O-antigen biosynthesis

- di-trans,octa-cis-undecaprenyl phosphate + UDP-N-acetyl-alpha-D-glucosamine → N-acetyl-alpha-D-glucosaminyldiphospho-ditrans,octacis-undecaprenol + UMP in the system. undecaprenyl-phosphate N-acetylglucosaminyl 1-phosphate transferase;UDP-N-acetylglucosaminemdashundecaprenyl-phosphate N-acetylglucosaminephosphotransferase (EC 2.7.8.33), encoded by HMPREF0833_RS09645 [WP_013904701.1].
Subsystem: beta-D-galactosaminyl-(1rarr3)-N-acetyl-alpha-D-galactosamine biosynthesis

- di-trans,octa-cis-undecaprenyl phosphate + UDP-N-acetyl-alpha-D-glucosamine → N-acetyl-alpha-D-glucosaminyldiphospho-ditrans,octacis-undecaprenol + UMP in the system. undecaprenyl-phosphate N-acetylglucosaminyl 1-phosphate transferase;UDP-N-acetylglucosaminemdashundecaprenyl-phosphate N-acetylglucosaminephosphotransferase (EC 2.7.8.33), encoded by HMPREF0833_RS09645 [WP_013904701.1].
Subsystem: enterobacterial common antigen biosynthesis

- 2-O-(6-phospho-alpha-D-mannosyl)-D-glycerate + H2O → D-mannose-6-phosphate + (R)-glycerate in the system. 2-O-(6-phospho-alpha-mannosyl)-D-glycerate hydrolase (EC 3.2.1.170), encoded by HMPREF0833_RS08165 [WP_013904464.1].
- ATP + (R)-glycerate → 2-phospho-D-glycerate + ADP + H+ in the system. glycerate 2-kinase (EC 2.7.1.165), encoded by HMPREF0833_RS04155 [WP_013903855.1].
Subsystem: 2-O-alpha-mannosyl-D-glycerate degradation

- ATP + (R)-glycerate → 2-phospho-D-glycerate + ADP + H+ in the system. glycerate 2-kinase (EC 2.7.1.165), encoded by HMPREF0833_RS04155 [WP_013903855.1].
Subsystem: D-galactarate degradation I

- ATP + (R)-glycerate → 2-phospho-D-glycerate + ADP + H+ in the system. glycerate 2-kinase (EC 2.7.1.165), encoded by HMPREF0833_RS04155 [WP_013903855.1].
Subsystem: D-glucarate degradation I

- ATP + (R)-glycerate → 2-phospho-D-glycerate + ADP + H+ in the system. glycerate 2-kinase (EC 2.7.1.165), encoded by HMPREF0833_RS04155 [WP_013903855.1].
Subsystem: glycolate and glyoxylate degradation I

- 5-10-METHENYL-THF-GLU-N + H2O ⇌ FORMYL-THF-GLU-N + H+ in the system. methenyl tetrahydrofolate cyclohydrolase;methenyltetrahydrofolate cyclohydrolase;5,10-methenyltetrahydrofolate 5-hydrolase (decyclizing);5,10-methenyl-tetrahydropteroyl-[gamma-Glu] 5-hydrolase (decyclizing) (EC 3.5.4.9), encoded by HMPREF0833_RS05650 [WP_013904112.1] or WP_115276788.1.
- N1-(5-phospho-beta-D-ribosyl)glycinamide + FORMYL-THF-GLU-N ⇌ N2-formyl-N1-(5-phospho-beta-D-ribosyl)glycinamide + H+ + H4PteGlun in the system. phosphoribosylglycinamide formyltransferase (EC 2.1.2.2), encoded by purN [WP_013904390.1].
Subsystem: tetrahydrofolate salvage from 5,10-methenyltetrahydrofolate

- N-acetyl-beta-D-glucosamine-1,6-anhydro-N-acetyl-beta-D-muramate + H2O → 1,6-anhydro-N-acetyl-beta-muramate + N-acetyl-beta-D-glucosamine in the system. beta-N-acetylhexosaminidase;glcNAc-1,6-anhMurNAcaminidase (EC 3.2.1.52), encoded by HMPREF0833_RS03720 [WP_013903769.1].
Subsystem: anhydromuropeptides recycling II

- guanosine + phosphate ⇌ guanine + alpha-D-ribose-1-phosphate in the system. guanosine phosphorylase (EC 2.4.2.15, 2.4.2.1), encoded by HMPREF0833_RS02070 [WP_003015673.1] or deoD [WP_013903492.1].
Subsystem: guanosine nucleotides degradation III

- alpha-D-galactopyranose + ATP ⇌ ADP + alpha-D-galactose 1-phosphate + H+ in the system. galactokinase (EC 2.7.1.6), encoded by WP_041818484.1.
- UDP-alpha-D-glucose ⇌ UDP-alpha-D-galactose in the system. UDP-glucose 4-epimerase;UDP-galactose 4-epimerase;UDP-D-glucose/UDP-D-galactose 4-epimerase;UDP-glucose-4-epimerase (EC 5.1.3.2), encoded by galE [WP_013903381.1] or galE [WP_041818261.1].
Subsystem: D-galactose detoxification

- 2-iminopropanoate + H2O → ammonium + pyruvate in the system. 2-iminopropanoate deaminase (EC 3.5.99.10), encoded by HMPREF0833_RS01220 [WP_003006514.1].
Subsystem: D-serine degradation

- 2-iminopropanoate + H2O → ammonium + pyruvate in the system. 2-iminopropanoate deaminase (EC 3.5.99.10), encoded by HMPREF0833_RS01220 [WP_003006514.1].
Subsystem: L-cysteine degradation II

- 2-iminopropanoate + H2O → ammonium + pyruvate in the system. 2-iminopropanoate deaminase (EC 3.5.99.10), encoded by HMPREF0833_RS01220 [WP_003006514.1].
Subsystem: L-serine degradation

- 2-iminopropanoate + H2O → ammonium + pyruvate in the system. 2-iminopropanoate deaminase (EC 3.5.99.10), encoded by HMPREF0833_RS01220 [WP_003006514.1].
Subsystem: L-tryptophan degradation II (via pyruvate)

- 2-iminopropanoate + H2O → ammonium + pyruvate in the system. 2-iminopropanoate deaminase (EC 3.5.99.10), encoded by HMPREF0833_RS01220 [WP_003006514.1].
Subsystem: felinine and 3-methyl-3-sulfanylbutan-1-ol biosynthesis

- 2-iminopropanoate + H2O → ammonium + pyruvate in the system. 2-iminopropanoate deaminase (EC 3.5.99.10), encoded by HMPREF0833_RS01220 [WP_003006514.1].
- CPD-6262 + H2O → glycine + S-Substituted-L-Cysteines in the system. [Cys-Gly]-S-conjugate dipeptidase;cysteinylglycine-(S) conjugate dipeptidase, encoded by HMPREF0833_RS01410 [WP_013903369.1].
Subsystem: glutathione-mediated detoxification I

- 2-iminobutanoate + H+ + H2O → 2-oxobutanoate + ammonium in the system. 2-iminobutanoate deaminase (EC 3.5.99.10), encoded by HMPREF0833_RS01220 [WP_003006514.1].
Subsystem: L-cysteine biosynthesis III (from L-homocysteine)

- 2-iminobutanoate + H+ + H2O → 2-oxobutanoate + ammonium in the system. 2-iminobutanoate deaminase (EC 3.5.99.10), encoded by HMPREF0833_RS01220 [WP_003006514.1].
Subsystem: L-methionine degradation II

- 2-iminobutanoate + H+ + H2O → 2-oxobutanoate + ammonium in the system. 2-iminobutanoate deaminase (EC 3.5.99.10), encoded by HMPREF0833_RS01220 [WP_003006514.1].
Subsystem: L-threonine degradation I

- 2-iminobutanoate + H+ + H2O → 2-oxobutanoate + ammonium in the system. 2-iminobutanoate deaminase (EC 3.5.99.10), encoded by HMPREF0833_RS01220 [WP_003006514.1].
Subsystem: hypoglycin biosynthesis

- 3-phospho-L-serine + H2O → phosphate + L-serine in the system. 3-phospho-L-serine phosphatase;3-phosphoserine phosphatase;L-3-phosphoserine phosphatase (EC 3.1.3.3), encoded by serB [WP_013903856.1].
Subsystem: L-serine biosynthesis I

- ATP + beta-D-fructofuranose → ADP + beta-D-fructofuranose 6-phosphate + H+ in the system. fructokinase;ATP:D-fructose 6-phosphotransferase;manno(fructo)kinase (EC 2.7.1.4), encoded by scrK [WP_003016958.1].
- NAD+ + D-sorbitol ⇌ keto-D-fructose + NADH + H+ in the system. D-sorbitol dehydrogenase;L-sorbitol dehydrogenase (EC 1.1.1.14), encoded by HMPREF0833_RS05360 [WP_013904067.1]. PMID 19723296, 21212945.
Subsystem: D-sorbitol degradation I

- ATP + beta-D-fructofuranose → ADP + beta-D-fructofuranose 6-phosphate + H+ in the system. fructokinase;ATP:D-fructose 6-phosphotransferase;manno(fructo)kinase (EC 2.7.1.4), encoded by scrK [WP_003016958.1].
Subsystem: mannitol cycle

- ATP + beta-D-fructofuranose → ADP + beta-D-fructofuranose 6-phosphate + H+ in the system. fructokinase;ATP:D-fructose 6-phosphotransferase;manno(fructo)kinase (EC 2.7.1.4), encoded by scrK [WP_003016958.1].
Subsystem: sucrose degradation VII (sucrose 3-dehydrogenase)